One subsystem of Path2Models BMID000000142283, a genome-scale metabolic model of Microcoleus sp. PCC 7113: 14 reactions and 14 genes.
The model assigns no subsystems; reactions are grouped by the KEGG pathway of their KEGG reaction, so a group may be only a fragment of its pathway. Arrows are two-way because the pipeline did not curate directions.

1. L-aspartate:oxygen oxidoreductase, EC 1.4.3.16
   H(+) + hydrogen peroxide + Iminoaspartate ⇌ dioxygen + L-aspartate(1-)  (intracellular)
   Genes: Mic7113_4589
   KEGG R00481

2. L-aspartate:NADP+ oxidoreductase (deaminating), EC 1.4.1.21
   H(+) + H(+) + Iminoaspartate + NADPH ⇌ L-aspartate(1-) + NADP(+)  (intracellular)
   Genes: Mic7113_4589
   KEGG R07407

3. L-aspartate:NAD+ oxidoreductase (deaminating), EC 1.4.1.21
   H(+) + H(+) + NADH(2-) + Iminoaspartate ⇌ L-aspartate(1-) + NAD(+)  (intracellular)
   Genes: Mic7113_4589
   KEGG R07410

4. Deamido-NAD+:L-glutamine amido-ligase (AMP-forming), EC 6.3.1.5, 6.3.5.1
   H2O + ATP + deamido-NAD(2-) + L-glutamine zwitterion ⇌ H(+) + diphosphate(3-) + AMP + NAD(+) + L-glutamate  (intracellular)
   Genes: Mic7113_4792
   KEGG R00257

5. ATP:nicotinamide-nucleotide adenylyltransferase, EC 2.7.7.1, 2.7.7.18
   H(+) + ATP + beta-nicotinamide D-ribonucleotide ⇌ diphosphate(3-) + NAD(+)  (intracellular)
   Genes: Mic7113_1542 or Mic7113_2089
   KEGG R00137

6. ATP:NAD+ 2'-phosphotransferase, EC 2.7.1.23
   H(+) + NADP(+) + ADP ⇌ ATP + NAD(+)  (intracellular)
   Genes: Mic7113_1164 or Mic7113_5662 or Mic7113_5934 or Mic7113_5935 or Mic7113_5936
   KEGG R00104

7. NADPH:NAD+ oxidoreductase, EC 1.6.1.1, 1.6.1.2
   NADPH + NAD(+) ⇌ NADH(2-) + NADP(+)  (intracellular)
   Genes: Mic7113_5934 or Mic7113_5935 or Mic7113_5936 or Mic7113_1164 or Mic7113_5662
   KEGG R00112

8. deamido-NAD+:ammonia ligase (AMP-forming), EC 6.3.1.5, 6.3.5.1
   H(+) + diphosphate(3-) + AMP + NAD(+) ⇌ NH4(+) + ATP + deamido-NAD(2-)  (intracellular)
   Genes: Mic7113_4792
   KEGG R00189

9. ATP:nicotinamide-nucleotide adenylyltransferase, EC 2.7.7.1, 2.7.7.18
   H(+) + nicotinate beta-D-ribonucleotide + ATP ⇌ diphosphate(3-) + deamido-NAD(2-)  (intracellular)
   Genes: Mic7113_1542 or Mic7113_2089
   KEGG R03005

10. Nicotinate-nucleotide:pyrophosphate phosphoribosyltransferase (carboxylating), EC 2.4.2.19
   2 H(+) + 5-phosphoribosyl diphosphate + quinolinate(2-) ⇌ diphosphate(3-) + CO(2) + nicotinate beta-D-ribonucleotide  (intracellular)
   Genes: Mic7113_2515
   KEGG R03348

11. Nicotinate D-ribonucleotide phosphohydrolase, EC 3.1.3.5
   nicotinate beta-D-ribonucleotide + H2O ⇌ beta-D-ribosylnicotinate + phosphate  (intracellular)
   Genes: Mic7113_2870 or Mic7113_4213
   KEGG R03346

12. Nicotinate D-ribonucleotide:diphosphate phosphoribosyltransferase, EC 2.4.2.11
   H(+) + nicotinate + 5-phosphoribosyl diphosphate ⇌ diphosphate(3-) + nicotinate beta-D-ribonucleotide  (intracellular)
   Genes: Mic7113_1541
   KEGG R01724

13. glycerone phosphate:iminosuccinate alkyltransferase (cyclizing), EC 2.5.1.72
   Iminoaspartate + glycerone phosphate ⇌ 2 H2O + quinolinate(2-) + phosphate  (intracellular)
   Genes: Mic7113_1690
   KEGG R04292

14. Nicotinamide ribonucleotide phosphohydrolase, EC 3.1.3.5
   H2O + beta-nicotinamide D-ribonucleotide ⇌ beta-nicotinamide D-riboside + phosphate  (intracellular)
   Genes: Mic7113_2870 or Mic7113_4213
   KEGG R02323

Genes: Mic7113_4589, Mic7113_1690, Mic7113_2515, Mic7113_2870, Mic7113_4213, Mic7113_1542, Mic7113_2089, Mic7113_4792, Mic7113_1541, Mic7113_1164, Mic7113_5662, Mic7113_5934, Mic7113_5935, Mic7113_5936

Subsystem: Nicotinate and nicotinamide metabolism